ecModel_batch (SysBioChalmers/EnzymeConstrained_humanModels): Sphingolipid metabolism (part 1 of 2)
Organism: Homo sapiens
230 reactions and 103 genes.

1. HMR_8224
   acetyl-CoA + GD3 => 9-O-acetylated-GD3 + CoA  (cytosol)
   Genes: SLC33A1

2. HMR_8227
   acetyl-CoA + GT3 => 9-O-acetylated-GT3 + CoA  (cytosol)
   Genes: SLC33A1

3. (No1) (HMR_0735No1)
   ceramide pool [Golgi apparatus] + PC-LD pool [Golgi apparatus] + 0.00017921 prot_Q86VZ5 [extracellular] => 1,2-diacylglycerol-LD-TAG pool [Golgi apparatus] + SM pool [Golgi apparatus]
   Genes: SGMS1

4. (No1) (HMR_0738No1)
   H+ [cytosol] + palmitoyl-CoA [cytosol] + serine [cytosol] + 0.00024155 prot_O15269 [extracellular] + 0.00024155 prot_O15270 [extracellular] + 0.00024155 prot_Q9NUV7 [extracellular] => 3-dehydrosphinganine [cytosol] + CO2 [cytosol] + CoA [cytosol]
   Genes: SPTLC1 and SPTLC2 and SPTLC3

5. (No1) (HMR_0741No1)
   3-dehydrosphinganine [cytosol] + H+ [cytosol] + NADPH [cytosol] + 0.00025961 prot_Q06136 [extracellular] => NADP+ [cytosol] + sphinganine [cytosol]
   Genes: KDSR

6. (arm) (arm_HMR_0744)
   ATP + sphinganine => pmet_HMR_0744  (cytosol)
   Genes: SPHK2 or DBP or SPHK1

7. (No1) (HMR_0744No1)
   pmet_HMR_0744 [cytosol] + 0.0065053 prot_Q9NRA0 [extracellular] => ADP [cytosol] + H+ [cytosol] + sphinganine-1-phosphate [cytosol]
   Genes: SPHK2

8. (arm) (arm_HMR_0746)
   H2O + sphinganine-1-phosphate => pmet_HMR_0746  (cytosol)
   Genes: PLPP1 or LPIN2 or LPIN3 or LPIN1 or PLPP2 or PLPP3

9. (No1) (HMR_0746No1)
   pmet_HMR_0746 [cytosol] + 7.8468e-07 prot_O14494 [extracellular] => Pi [cytosol] + sphinganine [cytosol]
   Genes: PLPP1

10. (arm) (arm_HMR_0750)
   acyl-CoA-LD-SM pool + sphinganine => pmet_HMR_0750  (cytosol)
   Genes: CERS4 or CERS5 or CERS2 or CERS6 or CERS1

11. (No1) (HMR_0750No1)
   pmet_HMR_0750 [cytosol] + 0.0046922 prot_Q9HA82 [extracellular] => CoA [cytosol] + dihydroceramide pool [cytosol] + H+ [cytosol]
   Genes: CERS4

12. (No1) (HMR_0715No1)
   dihydroceramide pool [cytosol] + H+ [cytosol] + NADPH [cytosol] + O2 [cytosol] + 0.00079365 prot_O15121 [extracellular] => H2O [cytosol] + NADP+ [cytosol] + phytoceramide pool [cytosol]
   Genes: DEGS1

13. (arm) (arm_HMR_0716)
   H+ + H2O + phytoceramide pool => pmet_HMR_0716  (cytosol)
   Genes: ACER3 or ASAH1 or ACER2

14. (No1) (HMR_0716No1)
   1.6614e-07 prot_Q9NUN7 [extracellular] + pmet_HMR_0716 [cytosol] => fatty acid-LD-SM pool [cytosol] + phytosphingosine [cytosol]
   Genes: ACER3

15. (reversible) (arm) (arm_HMR_0753_REV)
   fatty acid-LD-SM pool + sphinganine => pmet_HMR_0753_REV  (cytosol)
   Genes: ACER3 or ASAH1 or ACER2

16. (reversible) (No1) (HMR_0753_REVNo1)
   1.6614e-07 prot_Q9NUN7 [extracellular] + pmet_HMR_0753_REV [cytosol] => dihydroceramide pool [cytosol] + H+ [cytosol] + H2O [cytosol]
   Genes: ACER3

17. (arm) (arm_HMR_0753)
   dihydroceramide pool + H+ + H2O => pmet_HMR_0753  (cytosol)
   Genes: ACER3 or ASAH1 or ACER2

18. (No1) (HMR_0753No1)
   1.6614e-07 prot_Q9NUN7 [extracellular] + pmet_HMR_0753 [cytosol] => fatty acid-LD-SM pool [cytosol] + sphinganine [cytosol]
   Genes: ACER3

19. (No2) (HMR_0753No2)
   3.0466e-05 prot_Q13510 [extracellular] + pmet_HMR_0753 [cytosol] => fatty acid-LD-SM pool [cytosol] + sphinganine [cytosol]
   Genes: ASAH1

20. (No3) (HMR_0753No3)
   3.0466e-05 prot_Q5QJU3 [extracellular] + pmet_HMR_0753 [cytosol] => fatty acid-LD-SM pool [cytosol] + sphinganine [cytosol]
   Genes: ACER2

21. (No1) (HMR_0754No1)
   dihydroceramide pool [cytosol] + H+ [cytosol] + NADPH [cytosol] + O2 [cytosol] + 0.00079365 prot_O15121 [extracellular] => ceramide pool [cytosol] + 2 H2O [cytosol] + NADP+ [cytosol]
   Genes: DEGS1

22. (No1) (HMR_0736No1)
   ceramide pool [cytosol] + PC-LD pool [cytosol] + 0.00017921 prot_Q86VZ5 [extracellular] => 1,2-diacylglycerol-LD-TAG pool [cytosol] + SM pool [cytosol]
   Genes: SGMS1

23. Sphingomyelin Deacylase (SPHMDAc)
   H2O + SM pool => sphingosylphosphorylcholine + R Total  (cytosol)

24. (arm) (arm_HMR_8246)
   H2O + sphingosylphosphorylcholine => pmet_HMR_8246  (cytosol)
   Genes: SMPD2 or SMPD4 or SMPD1

25. (No1) (HMR_8246No1)
   6.193e-07 prot_O60906 [extracellular] + pmet_HMR_8246 [cytosol] => H+ [cytosol] + phosphocholine [cytosol] + sphingosine [cytosol]
   Genes: SMPD2

26. (arm) (arm_HMR_0773)
   ATP + sphingosine => pmet_HMR_0773  (cytosol)
   Genes: SPHK2 or DBP or SPHK1

27. (No1) (HMR_0773No1)
   0.0065053 prot_Q9NRA0 [extracellular] + pmet_HMR_0773 [cytosol] => ADP [cytosol] + H+ [cytosol] + sphingosine-1-phosphate [cytosol]
   Genes: SPHK2

28. (arm) (arm_HMR_0775)
   H2O + sphingosine-1-phosphate => pmet_HMR_0775  (cytosol)
   Genes: PLPP1 or LPIN2 or LPIN3 or LPIN1 or PLPP2 or PLPP3

29. (No1) (HMR_0775No1)
   7.8468e-07 prot_O14494 [extracellular] + pmet_HMR_0775 [cytosol] => Pi [cytosol] + sphingosine [cytosol]
   Genes: PLPP1

30. (No2) (HMR_0775No2)
   7.8468e-07 prot_Q92539 [extracellular] + pmet_HMR_0775 [cytosol] => Pi [cytosol] + sphingosine [cytosol]
   Genes: LPIN2

31. (No3) (HMR_0775No3)
   7.8468e-07 prot_Q9BQK8 [extracellular] + pmet_HMR_0775 [cytosol] => Pi [cytosol] + sphingosine [cytosol]
   Genes: LPIN3

32. (No4) (HMR_0775No4)
   7.8468e-07 prot_Q14693 [extracellular] + pmet_HMR_0775 [cytosol] => Pi [cytosol] + sphingosine [cytosol]
   Genes: LPIN1

33. (No5) (HMR_0775No5)
   7.8468e-07 prot_O43688 [extracellular] + pmet_HMR_0775 [cytosol] => Pi [cytosol] + sphingosine [cytosol]
   Genes: PLPP2

34. (No6) (HMR_0775No6)
   7.8468e-07 prot_O14495 [extracellular] + pmet_HMR_0775 [cytosol] => Pi [cytosol] + sphingosine [cytosol]
   Genes: PLPP3

35. (No1) (HMR_0779No1)
   sphingosine-1-phosphate [cytosol] + 4.6529e-06 prot_O95470 [extracellular] => ethanolamine-phosphate [cytosol] + hexadecenal [cytosol]
   Genes: SGPL1

36. (No1) (HMR_0748No1)
   ethanolamine-phosphate [cytosol] + hexadecanal [cytosol] + 4.6529e-06 prot_O95470 [extracellular] => sphinganine-1-phosphate [cytosol]
   Genes: SGPL1

37. HMR_0781, EC 1.3.1.27
   H+ + hexadecenal + NADPH => hexadecanal + NADP+  (cytosol)

38. (No2) (HMR_0773No2)
   0.0065053 prot_Q10586 [extracellular] + pmet_HMR_0773 [cytosol] => ADP [cytosol] + H+ [cytosol] + sphingosine-1-phosphate [cytosol]
   Genes: DBP

39. (No3) (HMR_0773No3)
   0.0065053 prot_Q9NYA1 [extracellular] + pmet_HMR_0773 [cytosol] => ADP [cytosol] + H+ [cytosol] + sphingosine-1-phosphate [cytosol]
   Genes: SPHK1

40. (No2) (HMR_8246No2)
   6.193e-07 prot_Q9NXE4 [extracellular] + pmet_HMR_8246 [cytosol] => H+ [cytosol] + phosphocholine [cytosol] + sphingosine [cytosol]
   Genes: SMPD4

41. (No3) (HMR_8246No3)
   6.193e-07 prot_P17405 [extracellular] + pmet_HMR_8246 [cytosol] => H+ [cytosol] + phosphocholine [cytosol] + sphingosine [cytosol]
   Genes: SMPD1

42. (arm) (arm_HMR_0795)
   H2O + SM pool => pmet_HMR_0795  (cytosol)
   Genes: SMPD2 or SMPD4 or SMPD1

43. (No1) (HMR_0795No1)
   pmet_HMR_0795 [cytosol] + 6.193e-07 prot_O60906 [extracellular] => ceramide pool [cytosol] + H+ [cytosol] + phosphocholine [cytosol]
   Genes: SMPD2

44. (arm) (arm_HMR_0758)
   ceramide pool + CoA + H+ => pmet_HMR_0758  (cytosol)
   Genes: CERS4 or CERS5 or CERS2 or CERS6 or CERS1

45. (No1) (HMR_0758No1)
   0.0046922 prot_Q9HA82 [extracellular] + pmet_HMR_0758 [cytosol] => acyl-CoA-LD-SM pool [cytosol] + sphingosine [cytosol]
   Genes: CERS4

46. (No2) (HMR_0758No2)
   0.0046922 prot_Q8N5B7 [extracellular] + pmet_HMR_0758 [cytosol] => acyl-CoA-LD-SM pool [cytosol] + sphingosine [cytosol]
   Genes: CERS5

47. (No3) (HMR_0758No3)
   0.0046922 prot_Q96G23 [extracellular] + pmet_HMR_0758 [cytosol] => acyl-CoA-LD-SM pool [cytosol] + sphingosine [cytosol]
   Genes: CERS2

48. (No4) (HMR_0758No4)
   0.0046922 prot_Q6ZMG9 [extracellular] + pmet_HMR_0758 [cytosol] => acyl-CoA-LD-SM pool [cytosol] + sphingosine [cytosol]
   Genes: CERS6

49. (No5) (HMR_0758No5)
   0.0046922 prot_P27544 [extracellular] + pmet_HMR_0758 [cytosol] => acyl-CoA-LD-SM pool [cytosol] + sphingosine [cytosol]
   Genes: CERS1

50. (No1) (HMR_0760No1)
   ATP [cytosol] + ceramide pool [cytosol] + 0.00029219 prot_Q8TCT0 [extracellular] => ADP [cytosol] + ceramide-1P pool [cytosol] + H+ [cytosol]
   Genes: CERK

51. (arm) (arm_HMR_0767)
   ceramide-1P pool + H2O => pmet_HMR_0767  (cytosol)
   Genes: PLPP1 or LPIN2 or PLPPR2 or LPIN3 or LPIN1 or PLPP2 or PLPP5 or PLPP3 or PLPP4

52. (No1) (HMR_0767No1)
   7.8468e-07 prot_O14494 [extracellular] + pmet_HMR_0767 [cytosol] => ceramide pool [cytosol] + Pi [cytosol]
   Genes: PLPP1

53. (No1) (HMR_0761No1)
   ceramide pool [cytosol] + UDP-glucose [cytosol] + 0.10322 prot_Q16739 [extracellular] => glucosylceramide pool [cytosol] + H+ [cytosol] + UDP [cytosol]
   Genes: UGCG

54. (arm) (arm_HMR_0762)
   glucosylceramide pool + H2O => pmet_HMR_0762  (cytosol)
   Genes: GBA2 or GBA1

55. (No1) (HMR_0762No1)
   pmet_HMR_0762 [cytosol] + 7.9365e-06 prot_Q9HCG7 [extracellular] => ceramide pool [cytosol] + glucose [cytosol]
   Genes: GBA2

56. (No2) (HMR_0762No2)
   pmet_HMR_0762 [cytosol] + 7.9365e-06 prot_P04062 [extracellular] => ceramide pool [cytosol] + glucose [cytosol]
   Genes: GBA1

57. (No2) (HMR_0767No2)
   7.8468e-07 prot_Q92539 [extracellular] + pmet_HMR_0767 [cytosol] => ceramide pool [cytosol] + Pi [cytosol]
   Genes: LPIN2

58. (No3) (HMR_0767No3)
   pmet_HMR_0767 [cytosol] + 7.8468e-07 prot_Q96GM1 [extracellular] => ceramide pool [cytosol] + Pi [cytosol]
   Genes: PLPPR2

59. (No4) (HMR_0767No4)
   7.8468e-07 prot_Q9BQK8 [extracellular] + pmet_HMR_0767 [cytosol] => ceramide pool [cytosol] + Pi [cytosol]
   Genes: LPIN3

60. (No5) (HMR_0767No5)
   7.8468e-07 prot_Q14693 [extracellular] + pmet_HMR_0767 [cytosol] => ceramide pool [cytosol] + Pi [cytosol]
   Genes: LPIN1

61. (No6) (HMR_0767No6)
   7.8468e-07 prot_O43688 [extracellular] + pmet_HMR_0767 [cytosol] => ceramide pool [cytosol] + Pi [cytosol]
   Genes: PLPP2

62. (No7) (HMR_0767No7)
   pmet_HMR_0767 [cytosol] + 7.8468e-07 prot_Q8NEB5 [extracellular] => ceramide pool [cytosol] + Pi [cytosol]
   Genes: PLPP5

63. (No8) (HMR_0767No8)
   7.8468e-07 prot_O14495 [extracellular] + pmet_HMR_0767 [cytosol] => ceramide pool [cytosol] + Pi [cytosol]
   Genes: PLPP3

64. (No9) (HMR_0767No9)
   pmet_HMR_0767 [cytosol] + 7.8468e-07 prot_Q5VZY2 [extracellular] => ceramide pool [cytosol] + Pi [cytosol]
   Genes: PLPP4

65. (No2) (HMR_0795No2)
   pmet_HMR_0795 [cytosol] + 6.193e-07 prot_Q9NXE4 [extracellular] => ceramide pool [cytosol] + H+ [cytosol] + phosphocholine [cytosol]
   Genes: SMPD4

66. (No3) (HMR_0795No3)
   pmet_HMR_0795 [cytosol] + 6.193e-07 prot_P17405 [extracellular] => ceramide pool [cytosol] + H+ [cytosol] + phosphocholine [cytosol]
   Genes: SMPD1

67. (No1) (HMR_8219No1)
   dihydroceramide pool [cytosol] + NADP+ [cytosol] + 0.00079365 prot_O15121 [extracellular] => ceramide pool [cytosol] + H+ [cytosol] + NADPH [cytosol]
   Genes: DEGS1

68. (No1) (HMR_8220No1)
   dihydroceramide pool [cytosol] + FAD [cytosol] + 0.00079365 prot_O15121 [extracellular] => ceramide pool [cytosol] + FADH2 [cytosol]
   Genes: DEGS1

69. (reversible) (No2) (HMR_0753_REVNo2)
   3.0466e-05 prot_Q13510 [extracellular] + pmet_HMR_0753_REV [cytosol] => dihydroceramide pool [cytosol] + H+ [cytosol] + H2O [cytosol]
   Genes: ASAH1

70. (reversible) (No3) (HMR_0753_REVNo3)
   3.0466e-05 prot_Q5QJU3 [extracellular] + pmet_HMR_0753_REV [cytosol] => dihydroceramide pool [cytosol] + H+ [cytosol] + H2O [cytosol]
   Genes: ACER2

71. (No2) (HMR_0716No2)
   pmet_HMR_0716 [cytosol] + 3.0466e-05 prot_Q13510 [extracellular] => fatty acid-LD-SM pool [cytosol] + phytosphingosine [cytosol]
   Genes: ASAH1

72. (No3) (HMR_0716No3)
   pmet_HMR_0716 [cytosol] + 3.0466e-05 prot_Q5QJU3 [extracellular] => fatty acid-LD-SM pool [cytosol] + phytosphingosine [cytosol]
   Genes: ACER2

73. (No2) (HMR_0750No2)
   pmet_HMR_0750 [cytosol] + 0.0046922 prot_Q8N5B7 [extracellular] => CoA [cytosol] + dihydroceramide pool [cytosol] + H+ [cytosol]
   Genes: CERS5

74. (No3) (HMR_0750No3)
   pmet_HMR_0750 [cytosol] + 0.0046922 prot_Q96G23 [extracellular] => CoA [cytosol] + dihydroceramide pool [cytosol] + H+ [cytosol]
   Genes: CERS2

75. (No4) (HMR_0750No4)
   pmet_HMR_0750 [cytosol] + 0.0046922 prot_Q6ZMG9 [extracellular] => CoA [cytosol] + dihydroceramide pool [cytosol] + H+ [cytosol]
   Genes: CERS6

76. (No5) (HMR_0750No5)
   pmet_HMR_0750 [cytosol] + 0.0046922 prot_P27544 [extracellular] => CoA [cytosol] + dihydroceramide pool [cytosol] + H+ [cytosol]
   Genes: CERS1

77. (No2) (HMR_0746No2)
   pmet_HMR_0746 [cytosol] + 7.8468e-07 prot_Q92539 [extracellular] => Pi [cytosol] + sphinganine [cytosol]
   Genes: LPIN2

78. (No3) (HMR_0746No3)
   pmet_HMR_0746 [cytosol] + 7.8468e-07 prot_Q9BQK8 [extracellular] => Pi [cytosol] + sphinganine [cytosol]
   Genes: LPIN3

79. (No4) (HMR_0746No4)
   pmet_HMR_0746 [cytosol] + 7.8468e-07 prot_Q14693 [extracellular] => Pi [cytosol] + sphinganine [cytosol]
   Genes: LPIN1

80. (No5) (HMR_0746No5)
   pmet_HMR_0746 [cytosol] + 7.8468e-07 prot_O43688 [extracellular] => Pi [cytosol] + sphinganine [cytosol]
   Genes: PLPP2

81. (No6) (HMR_0746No6)
   pmet_HMR_0746 [cytosol] + 7.8468e-07 prot_O14495 [extracellular] => Pi [cytosol] + sphinganine [cytosol]
   Genes: PLPP3

82. (No2) (HMR_0744No2)
   pmet_HMR_0744 [cytosol] + 0.0065053 prot_Q10586 [extracellular] => ADP [cytosol] + H+ [cytosol] + sphinganine-1-phosphate [cytosol]
   Genes: DBP

83. (No3) (HMR_0744No3)
   pmet_HMR_0744 [cytosol] + 0.0065053 prot_Q9NYA1 [extracellular] => ADP [cytosol] + H+ [cytosol] + sphinganine-1-phosphate [cytosol]
   Genes: SPHK1

84. (arm) (arm_HMR_0783)
   H2O + sphingosine-1-phosphate => pmet_HMR_0783  (extracellular)
   Genes: PLPP1 or PLPP2 or PLPP3

85. (No1) (HMR_0783No1)
   7.8468e-07 prot_O14494 + pmet_HMR_0783 => Pi + sphingosine  (extracellular)
   Genes: PLPP1

86. (No2) (HMR_0783No2)
   7.8468e-07 prot_O43688 + pmet_HMR_0783 => Pi + sphingosine  (extracellular)
   Genes: PLPP2

87. (No3) (HMR_0783No3)
   7.8468e-07 prot_O14495 + pmet_HMR_0783 => Pi + sphingosine  (extracellular)
   Genes: PLPP3

88. (No1) (HMR_8148No1)
   LacCer pool [Golgi apparatus] + UDP-galactose [Golgi apparatus] + 4444.44 prot_Q9NPC4 [extracellular] => globotriaosylceramide [Golgi apparatus] + H+ [Golgi apparatus] + UDP [Golgi apparatus]
   Genes: A4GALT

89. (No1) (HMR_8149No1)
   globotriaosylceramide [Golgi apparatus] + UDP-N-acetyl-D-galactosamine [Golgi apparatus] + 0.24582 prot_O75752 [extracellular] => globoside [Golgi apparatus] + H+ [Golgi apparatus] + UDP [Golgi apparatus]
   Genes: B3GALNT1

90. (No1) (HMR_8150No1)
   globoside [Golgi apparatus] + UDP-galactose [Golgi apparatus] + 5.4616e-08 prot_Q9Y2C3 [extracellular] => galactosylgloboside [Golgi apparatus] + H+ [Golgi apparatus] + UDP [Golgi apparatus]
   Genes: B3GALT5

91. (arm) (arm_HMR_8155)
   CMP-N-acetylneuraminate + galactosylgloboside => pmet_HMR_8155  (Golgi apparatus)
   Genes: ST3GAL1 or ST3GAL4 or ST3GAL2

92. (No1) (HMR_8155No1)
   8.6806e-06 prot_Q11201 [extracellular] + pmet_HMR_8155 [Golgi apparatus] => CMP [Golgi apparatus] + H+ [Golgi apparatus] + sialyl-galactosylgloboside [Golgi apparatus]
   Genes: ST3GAL1

93. (No1) (HMR_8156No1)
   CMP-N-acetylneuraminate [Golgi apparatus] + sialyl-galactosylgloboside [Golgi apparatus] + 0.00047081 prot_Q9UJ37 [extracellular] => CMP [Golgi apparatus] + H+ [Golgi apparatus] + sialyl(1,3)-sialyl(2,6)-galactosylgloboside [Golgi apparatus]
   Genes: ST6GALNAC2

94. (No1) (HMR_8159No1)
   CMP-N-acetylneuraminate [Golgi apparatus] + sialyl-galactosylgloboside [Golgi apparatus] + 0.00047081 prot_Q9UJ37 [extracellular] => CMP [Golgi apparatus] + H+ [Golgi apparatus] + sialyl(2,3)-sialyl(2,6)-galactosylgloboside [Golgi apparatus]
   Genes: ST6GALNAC2

95. (No1) (HMR_8162No1)
   CMP-N-acetylneuraminate [Golgi apparatus] + sialyl-galactosylgloboside [Golgi apparatus] + 0.016033 prot_Q92185 [extracellular] => CMP [Golgi apparatus] + disialylgalactosylgloboside [Golgi apparatus] + H+ [Golgi apparatus]
   Genes: ST8SIA1

96. (No2) (HMR_8155No2)
   0.00047081 prot_Q11206 [extracellular] + pmet_HMR_8155 [Golgi apparatus] => CMP [Golgi apparatus] + H+ [Golgi apparatus] + sialyl-galactosylgloboside [Golgi apparatus]
   Genes: ST3GAL4

97. (No3) (HMR_8155No3)
   8.6806e-06 prot_Q16842 [extracellular] + pmet_HMR_8155 [Golgi apparatus] => CMP [Golgi apparatus] + H+ [Golgi apparatus] + sialyl-galactosylgloboside [Golgi apparatus]
   Genes: ST3GAL2

98. (No1) (HMR_8198No1)
   globoside [Golgi apparatus] + UDP-N-acetyl-D-galactosamine [Golgi apparatus] + 8.0051e-05 prot_Q8N5D6 [extracellular] => alpha-GalNAc-globoside [Golgi apparatus] + H+ [Golgi apparatus] + UDP [Golgi apparatus]
   Genes: GBGT1

99. (No1) (HMR_8165No1)
   LacCer pool [Golgi apparatus] + UDP-N-acetyl-D-galactosamine [Golgi apparatus] + 3.0418e-08 prot_Q00973 [extracellular] => GA2 [Golgi apparatus] + H+ [Golgi apparatus] + UDP [Golgi apparatus]
   Genes: B4GALNT1

100. (No1) (HMR_8166No1)
   GA2 [Golgi apparatus] + UDP-galactose [Golgi apparatus] + 5.4616e-08 prot_O96024 [extracellular] => GA1 [Golgi apparatus] + H+ [Golgi apparatus] + UDP [Golgi apparatus]
   Genes: B3GALT4

101. (arm) (arm_HMR_8167)
   CMP-N-acetylneuraminate + GA1 => pmet_HMR_8167  (Golgi apparatus)
   Genes: ST3GAL1 or ST3GAL4 or ST3GAL2

102. (No1) (HMR_8167No1)
   8.6806e-06 prot_Q11201 [extracellular] + pmet_HMR_8167 [Golgi apparatus] => CMP [Golgi apparatus] + GM1b [Golgi apparatus] + H+ [Golgi apparatus]
   Genes: ST3GAL1

103. (arm) (arm_HMR_8168)
   CMP-N-acetylneuraminate + GM1b => pmet_HMR_8168  (Golgi apparatus)
   Genes: ST6GALNAC4 or ST6GALNAC6 or ST6GALNAC3

104. (No1) (HMR_8168No1)
   pmet_HMR_8168 [Golgi apparatus] + 0.00047081 prot_Q9H4F1 [extracellular] => CMP [Golgi apparatus] + GD1alpha [Golgi apparatus] + H+ [Golgi apparatus]
   Genes: ST6GALNAC4

105. (No1) (HMR_8169No1)
   CMP-N-acetylneuraminate [Golgi apparatus] + GD1alpha [Golgi apparatus] + 0.00047081 prot_Q9UJ37 [extracellular] => CMP [Golgi apparatus] + GT1aalpha [Golgi apparatus] + H+ [Golgi apparatus]
   Genes: ST6GALNAC2

106. (No1) (HMR_8170No1)
   CMP-N-acetylneuraminate [Golgi apparatus] + GT1aalpha [Golgi apparatus] + 0.00047081 prot_Q9UJ37 [extracellular] => CMP [Golgi apparatus] + GQ1balpha [Golgi apparatus] + H+ [Golgi apparatus]
   Genes: ST6GALNAC2

107. (No2) (HMR_8168No2)
   pmet_HMR_8168 [Golgi apparatus] + 0.00047081 prot_Q969X2 [extracellular] => CMP [Golgi apparatus] + GD1alpha [Golgi apparatus] + H+ [Golgi apparatus]
   Genes: ST6GALNAC6

108. (No3) (HMR_8168No3)
   pmet_HMR_8168 [Golgi apparatus] + 0.00047081 prot_Q8NDV1 [extracellular] => CMP [Golgi apparatus] + GD1alpha [Golgi apparatus] + H+ [Golgi apparatus]
   Genes: ST6GALNAC3

109. (No1) (HMR_8171No1)
   CMP-N-acetylneuraminate [Golgi apparatus] + GM1b [Golgi apparatus] + 0.00047081 prot_O15466 [extracellular] => CMP [Golgi apparatus] + GD1c [Golgi apparatus] + H+ [Golgi apparatus]
   Genes: ST8SIA5

110. (No2) (HMR_8167No2)
   0.00047081 prot_Q11206 [extracellular] + pmet_HMR_8167 [Golgi apparatus] => CMP [Golgi apparatus] + GM1b [Golgi apparatus] + H+ [Golgi apparatus]
   Genes: ST3GAL4

111. (No3) (HMR_8167No3)
   8.6806e-06 prot_Q16842 [extracellular] + pmet_HMR_8167 [Golgi apparatus] => CMP [Golgi apparatus] + GM1b [Golgi apparatus] + H+ [Golgi apparatus]
   Genes: ST3GAL2

112. (No1) (HMR_8172No1)
   CMP-N-acetylneuraminate [Golgi apparatus] + GA2 [Golgi apparatus] + 0.00047081 prot_Q9UJ37 [extracellular] => CMP [Golgi apparatus] + GM2alpha [Golgi apparatus] + H+ [Golgi apparatus]
   Genes: ST6GALNAC2

113. (No1) (HMR_8173No1)
   GM2alpha [Golgi apparatus] + UDP-galactose [Golgi apparatus] + 0.0015694 prot_Q9Y2A9 [extracellular] => GM1alpha [Golgi apparatus] + H+ [Golgi apparatus] + UDP [Golgi apparatus]
   Genes: B3GNT3

114. (No1) (HMR_8174No1)
   CMP-N-acetylneuraminate [Golgi apparatus] + GM1alpha [Golgi apparatus] + 0.00047081 prot_Q9UJ37 [extracellular] => CMP [Golgi apparatus] + GD1beta [Golgi apparatus] + H+ [Golgi apparatus]
   Genes: ST6GALNAC2

115. (No1) (HMR_8184No1)
   CMP-N-acetylneuraminate [Golgi apparatus] + LacCer pool [Golgi apparatus] + 0.45929 prot_Q9UNP4 [extracellular] => CMP [Golgi apparatus] + GM3 [Golgi apparatus] + H+ [Golgi apparatus]
   Genes: ST3GAL5

116. (No1) (HMR_8179No1)
   CMP-N-acetylneuraminate [Golgi apparatus] + GM3 [Golgi apparatus] + 0.016033 prot_Q92185 [extracellular] => CMP [Golgi apparatus] + GD3 [Golgi apparatus] + H+ [Golgi apparatus]
   Genes: ST8SIA1

117. HMR_8226
   acetyl-CoA + GD3 => 9-O-acetylated-GD3 + CoA  (Golgi apparatus)
   Genes: SLC33A1

118. (No1) (HMR_8180No1)
   CMP-N-acetylneuraminate [Golgi apparatus] + GD3 [Golgi apparatus] + 0.00047081 prot_O15466 [extracellular] => CMP [Golgi apparatus] + GT3 [Golgi apparatus] + H+ [Golgi apparatus]
   Genes: ST8SIA5

119. HMR_8228
   acetyl-CoA + GT3 => 9-O-acetylated-GT3 + CoA  (Golgi apparatus)
   Genes: SLC33A1

120. (No1) (HMR_8192No1)
   GT3 [Golgi apparatus] + UDP-N-acetyl-D-galactosamine [Golgi apparatus] + 3.0418e-08 prot_Q00973 [extracellular] => GT2 [Golgi apparatus] + H+ [Golgi apparatus] + UDP [Golgi apparatus]
   Genes: B4GALNT1

121. (No1) (HMR_8187No1)
   GT2 [Golgi apparatus] + UDP-galactose [Golgi apparatus] + 5.4616e-08 prot_O96024 [extracellular] => GT1c [Golgi apparatus] + H+ [Golgi apparatus] + UDP [Golgi apparatus]
   Genes: B3GALT4

122. (No1) (HMR_8176No1)
   CMP-N-acetylneuraminate [Golgi apparatus] + GT1c [Golgi apparatus] + 0.00047081 prot_Q9UJ37 [extracellular] => CMP [Golgi apparatus] + GQ1c [Golgi apparatus] + H+ [Golgi apparatus]
   Genes: ST6GALNAC2

123. (No1) (HMR_8177No1)
   CMP-N-acetylneuraminate [Golgi apparatus] + GQ1c [Golgi apparatus] + 0.00047081 prot_Q9UJ37 [extracellular] => CMP [Golgi apparatus] + GP1c [Golgi apparatus] + H+ [Golgi apparatus]
   Genes: ST6GALNAC2

124. (No1) (HMR_8183No1)
   CMP-N-acetylneuraminate [Golgi apparatus] + GQ1c [Golgi apparatus] + 0.00047081 prot_O15466 [extracellular] => CMP [Golgi apparatus] + GP1calpha [Golgi apparatus] + H+ [Golgi apparatus]
   Genes: ST8SIA5

125. (No1) (HMR_8191No1)
   GD3 [Golgi apparatus] + UDP-N-acetyl-D-galactosamine [Golgi apparatus] + 3.0418e-08 prot_Q00973 [extracellular] => GD2 [Golgi apparatus] + H+ [Golgi apparatus] + UDP [Golgi apparatus]
   Genes: B4GALNT1

126. (No1) (HMR_8186No1)
   GD2 [Golgi apparatus] + UDP-galactose [Golgi apparatus] + 5.4616e-08 prot_O96024 [extracellular] => GD1b [Golgi apparatus] + H+ [Golgi apparatus] + UDP [Golgi apparatus]
   Genes: B3GALT4

127. (arm) (arm_HMR_8189)
   CMP-N-acetylneuraminate + GD1b => pmet_HMR_8189  (Golgi apparatus)
   Genes: ST3GAL1 or ST3GAL4 or ST3GAL2

128. (No1) (HMR_8189No1)
   8.6806e-06 prot_Q11201 [extracellular] + pmet_HMR_8189 [Golgi apparatus] => CMP [Golgi apparatus] + GT1b [Golgi apparatus] + H+ [Golgi apparatus]
   Genes: ST3GAL1

129. (No1) (HMR_8178No1)
   CMP-N-acetylneuraminate [Golgi apparatus] + GT1b [Golgi apparatus] + 0.00047081 prot_Q969X2 [extracellular] => CMP [Golgi apparatus] + GQ1balpha [Golgi apparatus] + H+ [Golgi apparatus]
   Genes: ST6GALNAC6